Path2Models BMID000000141287: Zeatin biosynthesis
Organism: Chlamydophila pneumoniae CWL029
1 reaction and 1 gene.
The model assigns no subsystems; reactions are grouped by the KEGG pathway of their KEGG reaction, so a group may be only a fragment of its pathway. Arrows are two-way because the pipeline did not curate directions.

reaction | equation | compartment | EC | gene rule | PMID
MNXR59223_i: delta2-isopentenyl-diphosphate:tRNA isopentenyltransferase | Dimethylallyl diphosphate + polynucleotide ⇌ diphosphate(3-) + tRNA containing 6-isopentenyladenosine | intracellular | 2.5.1.75, 2.5.1.8 | CPn0910 | -